# Cardiolipin Biosynthesis CL(14:0/i-15:0/i-17:0/i-19:0) (SMP0203516)

Organism: Homo sapiens
Category: Metabolite Pathway / Metabolic

## Reactions among these elements
1. Dihydroxyacetone phosphate + NADH => Glycerol 3-phosphate + NAD; catalyst: Glycerol-3-phosphate dehydrogenase [NAD(+)], cytoplasmic (GPD1)
2. Tetradecanoyl-CoA  + Glycerol 3-phosphate => Coenzyme A + LysoPA(14:0/0:0); catalyst: Glycerol-3-phosphate acyltransferase (GPAM), glycerol-3-phosphate acyltransferase

## Proteins
Glycerol-3-phosphate dehydrogenase [NAD(+)], cytoplasmic (GPD1, P21695); 1-Acyl-sn-glycerol-3-phosphate acyltransferase epsilon (AGPAT5, Q9NUQ2); Phosphatidate cytidylyltransferase 2 (CDS2, O95674); CDP-diacylglycerol--glycerol-3-phosphate 3-phosphatidyltransferase, mitochondrial (PGS1, Q32NB8); Phosphatidylglycerophosphatase and protein-tyrosine phosphatase 1 (PTPMT1, Q8WUK0); Cardiolipin synthase (CRLS1, Q9UJA2)

## Metabolites
CDP-DG(i-17:0/i-19:0); Cytidine monophosphate; Cytidine triphosphate; Dihydroxyacetone phosphate; Glycerol 3-phosphate; Isopentadecanoyl-CoA; LysoPA(14:0/0:0); NAD; NADH; PA(14:0/i-15:0); PG(16:0/16:0); Tetradecanoyl-CoA 

## Description
Cardiolipin (CL) is an important component of the inner mitochondrial membrane where it constitutes about 20% of the total lipid composition. It is essential for the optimal function of numerous enzymes that are involved in mitochondrial energy metabolism (Wikipedia). Cardiolipin biosynthesis occurs mainly in the mitochondria, but there also exists an alternative synthesis route for CDP-diacylglycerol that takes place in the endoplasmic reticulum. This second route may supplement this pathway. All membrane-localized enzymes are coloured dark green in the image. First, dihydroxyacetone phosphate (or glycerone phosphate) from glycolysis is used by the cytosolic enzyme glycerol-3-phosphate dehydrogenase [NAD(+)] to synthesize sn-glycerol 3-phosphate. Second, the mitochondrial outer membrane enzyme glycerol-3-phosphate acyltransferase esterifies an acyl-group to the sn-1 position of sn-glycerol 3-phosphate to form 1-acyl-sn-glycerol 3-phosphate (lysophosphatidic acid or LPA). Third, the enzyme 1-acyl-sn-glycerol-3-phosphate acyltransferase converts LPA into phosphatidic acid (PA or 1,2-diacyl-sn-glycerol 3-phosphate) by esterifying an acyl-group to the sn-2 position of the glycerol backbone. PA is then transferred to the inner mitochondrial membrane to continue cardiolipin synthesis. Fourth, magnesium-dependent phosphatidate cytidylyltransferase catalyzes the conversion of PA into CDP-diacylglycerol. Fifth, CDP-diacylglycerol--glycerol-3-phosphate 3-phosphatidyltransferase synthesizes phosphatidylglycerophosphate (PGP). Sixth, phosphatidylglycerophosphatase and protein-tyrosine phosphatase dephosphorylates PGP to form phosphatidylglycerol (PG). Last, cardiolipin synthase catalyzes the synthesis of cardiolipin by transferring a phosphatidyl group from a second CDP-diacylglycerol to PG. It requires a divalent metal cation cofactor.

## References
PMID 16678169, PMID 21173190, PMID 22409430, PMID 18238778, PMID 24549054, PMID 7772607, PMID 14702039, PMID 17974005